Reactions with no subsystem in Rothia dentocariosa ATCC 17931
Subsystem of EMBL GEMs Rothia dentocariosa ATCC 17931, a genome-scale metabolic model of Rothia dentocariosa ATCC 17931. It holds 13 reactions and 6 genes.

1. 3 hydroxyacyl CoA dehydrogenase  acetoacetyl CoA
   Acetoacetyl-CoA + H+ + NADH ⇌ NAD+ + S 3 Hydroxybutyryl CoA  (cytosol)

2. 3 hydroxyacyl CoA dehydratase  3 hydroxybutanoyl CoA
   S 3 Hydroxybutyryl CoA ⇌ Crotonoyl-CoA + H2O  (cytosol)

3. 2-hydroxyhepta-2,4-diene-1,7-dioate isomerase
   2-Hydroxyhepta-2-4-dienedioate ⇌ 2-Oxohept-3-ene-1,7-dioate  (cytosol)

4. Acetohydroxy acid isomeroreductase, EC 1.1.1.86
   (S)-2-Acetolactate + H+ + NADPH → (R)-2,3-Dihydroxy-3-methylbutanoate + NADP+  (cytosol)
   Genes: ilvC [WP_013399303_1]

5. Nicotinate phosphoribosyltransferase
   Nicotinate D-ribonucleotide + Diphosphate ⇌ H+ + Nicotinate + 5-Phospho-alpha-D-ribose 1-diphosphate  (cytosol)
   Genes: HMPREF0733_RS08285 [WP_013398898_1]

6. Phosphoglycerate kinase
   3-Phospho-D-glyceroyl phosphate + ADP ⇌ 3-Phospho-D-glycerate + ATP  (cytosol)
   Genes: HMPREF0733_RS08940 [WP_013399018_1]

7. Phosphoglycerate mutase, EC 5.4.2.12
   3-Phospho-D-glycerate ⇌ D-Glycerate 2-phosphate  (cytosol)
   Genes: WP_013397866.1

8. PPGKr, EC 3.1.3.9
   D-Glucose 6-phosphate + H2O → D-Glucose + Phosphate  (cytosol)
   Genes: WP_013398851.1

9. SCYSSL
   2 Reduced glutathione + S-Sulfo-L-cysteine ⇌ L-Cysteine + Oxidized glutathione + H+ + Sulfite  (cytosol)

10. Biomass reaction
   0.000215957 10-Formyltetrahydrofolate + 0.497466 L-Alanine + 0.000215957 S-Adenosyl-L-methionine + 0.286451 L-Arginine + 0.233442 L-Asparagine + 0.233442 L-Aspartate + 52.4155 ATP + 0.00504062 Calcium + 0.00504062 Chloride + 0.000557809 CoA + 9.68419e-05 Co2+ + 0.129292 CTP + 0.000686609 Cu2+ + 0.0886878 L-Cysteine + 0.0253397 DATP + 0.0261638 DCTP + 0.0261638 DGTP + 0.0253397 DTTP + 0.000215957 FAD + 0.00650293 Fe2+ + 0.00756142 Fe3+ + 0.254849 L-Glutamine + 0.254849 L-Glutamate + 0.59329 Glycine + 0.208303 GTP + 47.0666 H2O + 0.0917461 L-Histidine + 0.281354 L-Isoleucine + 0.189029 Potassium + 0.436303 L-Leucine + 0.332324 L-Lysine + 0.148832 L-Methionine + 0.00840103 Magnesium + 0.000215957 5,10-Methylenetetrahydrofolate + 0.000669178 Mn2+ + 9.68419e-05 Menaquinol 8 + 0.00177318 NAD+ + 0.000432883 NADP+ + 0.179414 L-Phenylalanine + 0.214074 L-Proline + 0.000215957 Pyridoxal 5'-phosphate + 0.000215957 Riboflavin + 0.208977 L-Serine + 0.004201 Sulfate + 0.000215957 5,6,7,8-Tetrahydrofolate + 0.000215957 Thiamine diphosphate + 0.245675 L-Threonine + 0.0550478 L-Tryptophan + 0.133541 L-Tyrosine + 0.0968419 Undecaprenyl-diphospho-N-acetylmuramoyl-(N-acetylglucosamine)-L-ala-D-glu-meso-2,6-diaminopimeloyl-D-ala-D-ala + 0.139553 UTP + 0.409798 L-Valine + 0.000330231 Zinc → 52.2462 ADP + 52.2462 H+ + 52.242 Phosphate + 0.749462 Diphosphate  (cytosol)

11. Cystathionine g lyase
   H2O + L Cystathionine → 2-Oxobutanoate + L-Cysteine + Ammonium  (cytosol)
   Genes: HMPREF0733_RS05940 [WP_041321681_1]

12. Cystathionine b lyase
   H2O + L Cystathionine → L-Homocysteine + Ammonium + Pyruvate  (cytosol)
   Genes: HMPREF0733_RS05940 [WP_041321681_1]

13. Cystathionine b synthase
   L-Homocysteine + L-Serine → H2O + L Cystathionine  (cytosol)